One subsystem of 237258.0 (lanl/friendlyNets), a genome-scale metabolic model of Cloacibacterium normanense: 3 reactions.
The model file names no subsystems; reactions are grouped by the subsystem or pathway that their identifiers have in BiGG, VMH, KEGG or MetaCyc, so a group may be only a fragment of its pathway.

1. RXN-8629, EC 1.8.1.4
   DIHYDROLIPOYL-GCVH + NAD -> PROTEIN-LIPOYLLYSINE + NADH + H+  (cytosol)

2. glycine:H-protein-lipoyllysine oxidoreductase (decarboxylating, acceptor-amino-methylating), EC 1.4.4.2
   Glycine + H+ + PROTEIN-LIPOYLLYSINE -> CO2 + AMINOMETHYLDIHYDROLIPOYL-GCVH  (cytosol)

3. [protein]-8-S-aminomethyldihydrolipoyllysine:tetrahydrofolate aminomethyltransferase (ammonia-forming), EC 2.1.2.10
   AMINOMETHYLDIHYDROLIPOYL-GCVH + Tetrahydrofolate -> NH3 + 5-10-Methylenetetrahydrofolate + DIHYDROLIPOYL-GCVH  (cytosol)

Subsystem: glycine biosynthesis II